Gut microbiome atlas model msp_0946: Nicotinate and nicotinamide metabolism
Organism: Collinsella intestinalis (metagenomic species pangenome msp_0946)
16 reactions.
The model file names no subsystems; reactions are grouped by the subsystem or pathway that their identifiers have in BiGG, VMH, KEGG or MetaCyc, so a group may be only a fragment of its pathway.

reaction | equation | compartment | EC | gene rule | PMID
NAD+ phosphohydrolase | H2O + NAD -> AMP + Nicotinamide ribonucleotide | cytosol | 3.6.1.22, 3.6.1.9 | - | -
ATP:nicotinamide-nucleotide adenylyltransferase | ATP + Nicotinamide ribonucleotide <-> NAD + PPi | cytosol | 2.7.7.1, 2.7.7.18 | - | -
Nicotinamide-D-ribonucleotide amidohydrolase | H2O + Nicotinamide ribonucleotide -> NH3 + Nicotinate ribonucleotide | cytosol | 3.5.1.42 | - | -
Nicotinate D-ribonucleotide:pyrophosphate phosphoribosyltransferase | PPi + Nicotinate ribonucleotide <-> H+ + PRPP + Niacin | cytosol | 2.4.2.11 | - | -
Nicotinate-nucleotide:pyrophosphate phosphoribosyltransferase | CO2 + PPi + Nicotinate ribonucleotide <-> 2 H+ + PRPP + Quinolinate | cytosol | 2.4.2.19 | - | -
Nicotinate D-ribonucleoside:orthophosphate ribosyltransferase | Phosphate + Nicotinate D-ribonucleoside <-> Niacin + Ribose 1-phosphate | cytosol | 2.4.2.1 | - | -
N-Ribosylnicotinamide:orthophosphate ribosyltransferase | Phosphate + N-Ribosylnicotinamide <-> Nicotinamide + Ribose 1-phosphate | cytosol | 2.4.2.1 | - | -
Nicotinamide amidohydrolase | H2O + Nicotinamide -> NH3 + Niacin | cytosol | 3.5.1.19 | - | -
ATP:nicotinamide-nucleotide adenylyltransferase | ATP + Nicotinate ribonucleotide <-> PPi + Deamido-NAD | cytosol | 2.7.7.1, 2.7.7.18 | - | -
Deamino-NAD+:ammonia ligase (AMP-forming) | ATP + NH3 + Deamido-NAD -> NAD + PPi + AMP | cytosol | 6.3.1.5 | - | -
Deamido-NAD+:L-glutamine amido-ligase (AMP-forming) | H2O + ATP + L-Glutamine + Deamido-NAD -> NAD + PPi + AMP + L-Glutamate | cytosol | 6.3.5.1 | - | -
Deamino-NAD+ nucleotidohydrolase | H2O + Deamido-NAD -> AMP + Nicotinate ribonucleotide | cytosol | 3.6.1.9, 3.6.1.22 | - | -
ATP:NAD+ 2'-phosphotransferase | ATP + NAD -> NADP + ADP | cytosol | 2.7.1.23 | - | -
L-aspartate oxidase | O2 + L-Aspartate -> H2O2 + H+ + Iminoaspartate | cytosol | 1.4.3.16 | - | -
quinolinate synthase | Glycerone-phosphate + Iminoaspartate -> 2 H2O + Phosphate + H+ + Quinolinate | cytosol | 2.5.1.72 | - | -
N-Ribosylnicotinamide ribohydrolase | H2O + N-Ribosylnicotinamide -> H+ + D-Ribose + Nicotinamide | cytosol | 3.2.2.1 | - | -